Pathway: Cysteine and methionine metabolism - Psychrobacter sp. PRwf-1
KEGG pathway prw00270
Organism: Psychrobacter sp. PRwf-1 (Prokaryotes > Bacteria > other Gammaproteobacteria > Psychrobacter)
Projected from a reference pathway through KEGG orthologs, so not all of it need apply to this organism.
Class: Metabolism > Amino acid metabolism

## Methionine biosynthesis, aspartate => homoserine => methionine (module M00017, partly present)
1. L-Aspartate => 4-Phospho-L-aspartate. ATP + L-Aspartate <=> ADP + 4-Phospho-L-aspartate (R00480, EC 2.7.2.4). Catalysed by aspartate kinase: PsycPRwf_1612.
2. 4-Phospho-L-aspartate => L-Aspartate 4-semialdehyde. L-Aspartate 4-semialdehyde + Orthophosphate + NADP+ <=> 4-Phospho-L-aspartate + NADPH + H+ (R02291, EC 1.2.1.11). Catalysed by aspartate-semialdehyde dehydrogenase: PsycPRwf_1791.
3. L-Aspartate 4-semialdehyde <=> L-Homoserine. L-Homoserine + NAD+ <=> L-Aspartate 4-semialdehyde + NADH + H+ (R01773, EC 1.1.1.3). Catalysed by homoserine dehydrogenase: PsycPRwf_2010. Alternatively: L-Homoserine + NADP+ <=> L-Aspartate 4-semialdehyde + NADPH + H+ (R01775, EC 1.1.1.3). Catalysed by homoserine dehydrogenase: PsycPRwf_2010.
4. L-Homoserine <=> O-Succinyl-L-homoserine. Succinyl-CoA + L-Homoserine <=> CoA + O-Succinyl-L-homoserine (R01777, EC 2.3.1.46). Catalysed by homoserine O-acetyltransferase/O-succinyltransferase: PsycPRwf_2058.
5. O-Succinyl-L-homoserine => L-Cystathionine. Reaction R03260. No gene is listed for this step.
6. From the product of step 3: L-Homoserine => O-Phospho-L-homoserine. Reaction R01771. No gene is listed for this step.
7. O-Phospho-L-homoserine => L-Cystathionine. Reaction R13363. No gene is listed for this step.
8. L-Cystathionine => L-Homocysteine. L-Cystathionine + H2O <=> L-Homocysteine + Ammonia + Pyruvate (R01286, EC 4.4.1.13). Catalysed by cysteine-S-conjugate beta-lyase: PsycPRwf_0013.
9. L-Homocysteine => L-Methionine. 5-Methyltetrahydrofolate + L-Homocysteine <=> Tetrahydrofolate + L-Methionine (R00946, EC 2.1.1.13). Catalysed by 5-methyltetrahydrofolate--homocysteine methyltransferase: PsycPRwf_0595. Alternatively: 5-Methyltetrahydropteroyltri-L-glutamate + L-Homocysteine <=> Tetrahydropteroyltri-L-glutamate + L-Methionine (R04405, EC 2.1.1.14). Catalysed by 5-methyltetrahydropteroyltriglutamate--homocysteine methyltransferase: PsycPRwf_2277.

## Methionine degradation (module M00035, partly present)
1. L-Methionine => S-Adenosyl-L-methionine. Orthophosphate + Diphosphate + S-Adenosyl-L-methionine <=> ATP + L-Methionine + H2O (R00177, EC 2.5.1.6). Catalysed by S-adenosylmethionine synthetase: PsycPRwf_0879.
2. S-Adenosyl-L-methionine => S-Adenosyl-L-homocysteine. Reaction R04858. No gene is listed for this step.
3. S-Adenosyl-L-homocysteine => L-Homocysteine. S-Adenosyl-L-homocysteine + H2O <=> Adenosine + L-Homocysteine (R00192, EC 3.13.2.1). Catalysed by adenosylhomocysteinase: PsycPRwf_0915.
4. L-Serine + L-Homocysteine => L-Cystathionine. Reaction R01290. No gene is listed for this step.

## Further reactions
  5'-Methylthioadenosine => S-Methyl-5-thio-D-ribose 1-phosphate. 5'-Methylthioadenosine + Orthophosphate <=> Adenine + S-Methyl-5-thio-D-ribose 1-phosphate (R01402, EC 2.4.2.28). Catalysed by purine-nucleoside/S-methyl-5'-thioadenosine phosphorylase / adenosine deaminase: PsycPRwf_1571.
  4-Methylthio-2-oxobutanoic acid => L-Methionine. 4-Methylthio-2-oxobutanoic acid + L-Glutamate <=> L-Methionine + 2-Oxoglutarate (R07396, EC 2.6.1.57). Catalysed by aromatic-amino-acid transaminase: PsycPRwf_0225.
  L-Serine <=> O-Acetyl-L-serine. L-Serine + Acetyl-CoA <=> O-Acetyl-L-serine + CoA (R00586, EC 2.3.1.30). Catalysed by serine O-acetyltransferase: PsycPRwf_1244.
  Methanethiol => L-Methionine. O-Acetyl-L-homoserine + Methanethiol <=> L-Methionine + Acetate (R00651, EC 2.5.1.49). Catalysed by O-acetylhomoserine (thiol)-lyase: PsycPRwf_1846.
  L-Homoserine => O-Acetyl-L-homoserine. Acetyl-CoA + L-Homoserine <=> CoA + O-Acetyl-L-homoserine (R01776, EC 2.3.1.31). Catalysed by homoserine O-acetyltransferase/O-succinyltransferase: PsycPRwf_2058.
  O-Acetyl-L-homoserine => L-Homocysteine. O-Acetyl-L-homoserine + Hydrogen sulfide <=> L-Homocysteine + Acetate (R01287, EC 2.5.1.49). Catalysed by O-acetylhomoserine (thiol)-lyase: PsycPRwf_1846.
  O-Acetyl-L-homoserine => L-Homocysteine. O-Acetyl-L-homoserine + Thiosulfate + Thioredoxin + H+ <=> L-Homocysteine + Sulfite + Thioredoxin disulfide + Acetate (R02026). Catalysed by O-acetylhomoserine (thiol)-lyase: PsycPRwf_1846.
  2-Oxobutanoate <=> (S)-2-Aminobutanoate. (S)-2-Aminobutanoate + 2-Oxoglutarate <=> 2-Oxobutanoate + L-Glutamate (R10991, EC 2.6.1.42). Catalysed by branched-chain amino acid aminotransferase: PsycPRwf_0981.
  (S)-2-Aminobutanoate => gamma-L-Glutamyl-L-2-aminobutyrate. ATP + L-Glutamate + (S)-2-Aminobutanoate <=> ADP + Orthophosphate + gamma-L-Glutamyl-L-2-aminobutyrate (R10993, EC 6.3.2.2). Catalysed by glutamate---cysteine ligase: PsycPRwf_0046.
  O-Succinyl-L-homoserine => L-Homocysteine. O-Succinyl-L-homoserine + Hydrogen sulfide <=> L-Homocysteine + Succinate (R01288, EC 2.5.1.-). Catalysed by O-succinylhomoserine sulfhydrylase: PsycPRwf_1730.
  L-Cysteine <=> Pyruvate. L-Cysteine + H2O <=> Hydrogen sulfide + Pyruvate + Ammonia (R00782, EC 4.4.1.13). Catalysed by cysteine-S-conjugate beta-lyase: PsycPRwf_0013.
  L-Cystine => Thiocysteine. L-Cystine + H2O <=> Pyruvate + Ammonia + Thiocysteine (R02408, EC 4.4.1.13). Catalysed by cysteine-S-conjugate beta-lyase: PsycPRwf_0013.
  L-Serine => Dehydroalanine. L-Serine <=> Dehydroalanine + H2O (R00590, EC 4.3.1.17). Catalysed by L-serine dehydratase: PsycPRwf_1149.
  O-Phospho-L-serine <=> 3-Phosphonooxypyruvate. O-Phospho-L-serine + 2-Oxoglutarate <=> 3-Phosphonooxypyruvate + L-Glutamate (R04173, EC 2.6.1.52). Catalysed by phosphoserine aminotransferase: PsycPRwf_1413.
  3-Phosphonooxypyruvate <=> 3-Phospho-D-glycerate. 3-Phospho-D-glycerate + NAD+ <=> 3-Phosphonooxypyruvate + NADH + H+ (R01513, EC 1.1.1.95). Catalysed by D-3-phosphoglycerate dehydrogenase / 2-oxoglutarate reductase: PsycPRwf_0569.
  O-Acetyl-L-serine => S-Sulfo-L-cysteine. O-Acetyl-L-serine + Thiosulfate <=> S-Sulfo-L-cysteine + Acetate (R03132, EC 2.5.1.144). Catalysed by S-sulfo-L-cysteine synthase (O-acetyl-L-serine-dependent): PsycPRwf_0386.
  L-Methionine S-oxide => L-Methionine. L-Methionine + Thioredoxin disulfide + H2O <=> L-Methionine S-oxide + Thioredoxin (R02025, EC 1.8.4.14). Catalysed by L-methionine (R)-S-oxide reductase: PsycPRwf_1925.
  (2R)-3-Sulfolactate <=> 3-Sulfopyruvate. (2R)-3-Sulfolactate + NAD+ <=> 3-Sulfopyruvate + NADH + H+ (R07136, EC 1.1.1.37). Catalysed by malate dehydrogenase: PsycPRwf_1873.
